# Cardiolipin Biosynthesis CL(18:2(9Z,12Z)/18:1(9Z)/16:1(9Z)/18:0) (PW300819)

Organism: Mus musculus
Category: Metabolic
Propagated by homology from PW219108

## Description
Cardiolipin (CL) is an important component of the inner mitochondrial membrane where it constitutes about 20% of the total lipid composition. It is essential for the optimal function of numerous enzymes that are involved in mitochondrial energy metabolism (Wikipedia). Cardiolipin biosynthesis occurs mainly in the mitochondria, but there also exists an alternative synthesis route for CDP-diacylglycerol that takes place in the endoplasmic reticulum. This second route may supplement this pathway. All membrane-localized enzymes are coloured dark green in the image. First, dihydroxyacetone phosphate (or glycerone phosphate) from glycolysis is used by the cytosolic enzyme glycerol-3-phosphate dehydrogenase [NAD(+)] to synthesize sn-glycerol 3-phosphate. Second, the mitochondrial outer membrane enzyme glycerol-3-phosphate acyltransferase esterifies an acyl-group to the sn-1 position of sn-glycerol 3-phosphate to form 1-acyl-sn-glycerol 3-phosphate (lysophosphatidic acid or LPA). Third, the enzyme 1-acyl-sn-glycerol-3-phosphate acyltransferase converts LPA into phosphatidic acid (PA or 1,2-diacyl-sn-glycerol 3-phosphate) by esterifying an acyl-group to the sn-2 position of the glycerol backbone. PA is then transferred to the inner mitochondrial membrane to continue cardiolipin synthesis. Fourth, magnesium-dependent phosphatidate cytidylyltransferase catalyzes the conversion of PA into CDP-diacylglycerol. Fifth, CDP-diacylglycerol--glycerol-3-phosphate 3-phosphatidyltransferase synthesizes phosphatidylglycerophosphate (PGP). Sixth, phosphatidylglycerophosphatase and protein-tyrosine phosphatase dephosphorylates PGP to form phosphatidylglycerol (PG). Last, cardiolipin synthase catalyzes the synthesis of cardiolipin by transferring a phosphatidyl group from a second CDP-diacylglycerol to PG. It requires a divalent metal cation cofactor.

## Reactions among these elements
1. Dihydroxyacetone phosphate + NADH => Glycerol 3-phosphate + NAD; enzyme: Glycerol-3-phosphate dehydrogenase [NAD(+)], cytoplasmic (Gpd1)
2. Linoleoyl-CoA + Glycerol 3-phosphate => Coenzyme A + LysoPA(18:2(9Z,12Z)/0:0); enzyme: Glycerol-3-phosphate acyltransferase (Gpam), glycerol-3-phosphate acyltransferase
3. LysoPA(18:2(9Z,12Z)/0:0) + Oleoyl-CoA => PA(18:2(9Z,12Z)/18:1(9Z)) + Coenzyme A; enzyme: 1-Acyl-sn-glycerol-3-phosphate acyltransferase epsilon (Agpat5)
4. Cytidine triphosphate + PA(18:2(9Z,12Z)/18:1(9Z)) => Pyrophosphate + CDP-DG(18:2(9Z,12Z)/18:1(9Z)); enzyme: Phosphatidate cytidylyltransferase 2 (Cds2)
5. CDP-DG(18:2(9Z,12Z)/18:1(9Z)) + Glycerol 3-phosphate => PGP(18:2(9Z,12Z)/18:1(9Z)) + Cytidine monophosphate; enzyme: CDP-diacylglycerol--glycerol-3-phosphate 3-phosphatidyltransferase, mitochondrial (Pgs1)

## Proteins
Glycerol-3-phosphate dehydrogenase [NAD(+)], cytoplasmic (Gpd1, P13707); Glycerol-3-phosphate dehydrogenase [NAD(+)], cytoplasmic (Gpd1, Q5DTS5); 1-Acyl-sn-glycerol-3-phosphate acyltransferase epsilon (Agpat5, Q9D1E8); 1-acyl-sn-glycerol-3-phosphate acyltransferase epsilon (Agpat5, Q8CGN6); Phosphatidate cytidylyltransferase 2 (Cds2, Q99L43); Phosphatidate cytidylyltransferase 2 (Cds2, Q6NSU1); CDP-diacylglycerol--glycerol-3-phosphate 3-phosphatidyltransferase, mitochondrial (Pgs1, Q8BHF7); CDP-diacylglycerol--glycerol-3-phosphate 3-phosphatidyltransferase, mitochondrial (Pgs1, Q8R4R7); Phosphatidylglycerophosphatase and protein-tyrosine phosphatase 1 (Ptpmt1, Q66GT5); Phosphatidylglycerophosphatase and protein-tyrosine phosphatase 1 (Ptpmt1, Q9D622); Glycerol-3-phosphate acyltransferase; Cardiolipin synthase

## Genes in the diagram
Gpam, Crls1

## Metabolites
CDP-DG(16:1(9Z)/18:0); CDP-DG(18:2(9Z,12Z)/18:1(9Z)); Coenzyme A; Cytidine monophosphate; Cytidine triphosphate; Dihydroxyacetone phosphate; Glycerol 3-phosphate; Hydrogen Ion; Linoleoyl-CoA; LysoPA(18:2(9Z,12Z)/0:0); NAD; NADH; Oleoyl-CoA; PA(18:2(9Z,12Z)/18:1(9Z)); PG(16:0/16:0); PGP(18:2(9Z,12Z)/18:1(9Z)); Phosphate; Pyrophosphate; Water